Riboflavin metabolism - Corynebacterium glutamicum K051
KEGG pathway cgu00740
Organism: Corynebacterium glutamicum K051 (Prokaryotes > Bacteria > Actinomycetota > Corynebacterium)
Derived from the reference map by orthology, which does not show that the pathway is active here.
Class: Metabolism > Metabolism of cofactors and vitamins

## Riboflavin biosynthesis, plants and bacteria, GTP => riboflavin/FMN/FAD (module M00125, partly present)
1) GTP => 2,5-Diamino-6-(5-phospho-D-ribosylamino)pyrimidin-4(3H)-one. GTP + 4 H2O <=> Formate + 2,5-Diamino-6-(5-phospho-D-ribosylamino)pyrimidin-4(3H)-one + 2 Orthophosphate (R00425, EC 3.5.4.25). Catalysed by 3,4-dihydroxy 2-butanone 4-phosphate synthase / GTP cyclohydrolase II: RibA (WA5_1533).
2) 2,5-Diamino-6-(5-phospho-D-ribosylamino)pyrimidin-4(3H)-one => 5-Amino-6-(5'-phosphoribosylamino)uracil. 2,5-Diamino-6-(5-phospho-D-ribosylamino)pyrimidin-4(3H)-one + H2O <=> 5-Amino-6-(5'-phosphoribosylamino)uracil + Ammonia (R03459, EC 3.5.4.26). Catalysed by diaminohydroxyphosphoribosylaminopyrimidine deaminase / 5-amino-6-(5-phosphoribosylamino)uracil reductase: RibG (WA5_1535).
3) 5-Amino-6-(5'-phosphoribosylamino)uracil => 5-Amino-6-(5'-phospho-D-ribitylamino)uracil. 5-Amino-6-(5'-phospho-D-ribitylamino)uracil + NADP+ <=> 5-Amino-6-(5'-phosphoribosylamino)uracil + NADPH + H+ (R03458, EC 1.1.1.193). Catalysed by diaminohydroxyphosphoribosylaminopyrimidine deaminase / 5-amino-6-(5-phosphoribosylamino)uracil reductase: RibG.
4) 5-Amino-6-(5'-phospho-D-ribitylamino)uracil => 5-Amino-6-(1-D-ribitylamino)uracil. Reaction R07280. No gene is listed for this step.
5) New starting compound: D-Ribulose 5-phosphate => L-3,4-Dihydroxybutan-2-one 4-phosphate. D-Ribulose 5-phosphate <=> L-3,4-Dihydroxybutan-2-one 4-phosphate + Formate (R07281, EC 4.1.99.12). Catalysed by 3,4-dihydroxy 2-butanone 4-phosphate synthase / GTP cyclohydrolase II: RibA.
6) 5-Amino-6-(1-D-ribitylamino)uracil + L-3,4-Dihydroxybutan-2-one 4-phosphate => 6,7-Dimethyl-8-(D-ribityl)lumazine. 5-Amino-6-(1-D-ribitylamino)uracil + L-3,4-Dihydroxybutan-2-one 4-phosphate <=> 6,7-Dimethyl-8-(D-ribityl)lumazine + 2 H2O + Orthophosphate (R04457, EC 2.5.1.78). Catalysed by 6,7-dimethyl-8-ribityllumazine synthase: RibH (WA5_1532).
7) 6,7-Dimethyl-8-(D-ribityl)lumazine => Riboflavin. 2 6,7-Dimethyl-8-(D-ribityl)lumazine <=> Riboflavin + 5-Amino-6-(1-D-ribitylamino)uracil (R00066, EC 2.5.1.9). Catalysed by riboflavin synthase: RibC (WA5_1534).
8) Riboflavin => FMN. ATP + Riboflavin <=> ADP + FMN (R00549, EC 2.7.1.26). Catalysed by riboflavin kinase / FMN adenylyltransferase: RibF (WA5_1903).
9) FMN => FAD. ATP + FMN <=> Diphosphate + FAD (R00161, EC 2.7.7.2). Catalysed by riboflavin kinase / FMN adenylyltransferase: RibF.

## Further reactions
- FMN => Reduced FMN. Reduced FMN + NADP+ <=> FMN + NADPH + H+ (R05706, EC 1.5.1.38). Catalysed by FMN reductase: WA5_1582.
- Prenol => Dimethylallyl phosphate. Prenol + ATP <=> Dimethylallyl phosphate + ADP (R12897, EC 2.7.1.-). Catalysed by hydroxyethylthiazole kinase: ThiM (WA5_1408).
